One subsystem of AGORA2 Escherichia coli DEC9B, a genome-scale metabolic model of Escherichia coli DEC9B, version 2.01: 16 reactions and 29 genes.

- 2-Hydroxybutyrate + NAD+ ⇌ 2-Oxobutanoate + H+ + NADH in the cytosol. 2-Hydroxybutyrate:NAD+ Oxidoreductase (EC 1.1.1.27), encoded by BD08_RS04280.
- 2-Oxobutanoate + CoA → Formate + Propanoyl-CoA in the cytosol. 2-Oxobutanoate formate lyase (EC 2.3.1.54), encoded by (BD08_RS02770 or BD08_RS19810 or BD08_RS06950) or BD08_RS06950.
- H2O + Oxaloacetate + Propanoyl-CoA → 2-methylcitrate(3-) + CoA + H+ in the cytosol. 2-Methylcitrate Synthase (EC 2.3.3.5), encoded by (BD08_RS22165 or WP_001285912.1) or BD08_RS02485.
- 2-methylcitrate(3-) → (Z)-but-2-ene-1,2,3-tricarboxylate + H2O in the cytosol. 2-methylcitrate dehydratase (EC 4.2.1.79), encoded by BD08_RS22160 or WP_001275861.1.
- (Z)-but-2-ene-1,2,3-tricarboxylate + H2O → (2S,3R)-3-hydroxybutane-1,2,3-tricarboxylate in the cytosol. 2-methylisocitrate dehydratase (EC 4.2.1.99), no gene assigned.
- (2S,3R)-3-hydroxybutane-1,2,3-tricarboxylate ⇌ Pyruvate + Succinate in the cytosol. methylisocitrate lyase (EC 4.1.3.30), encoded by BD08_RS22170 or WP_000052197.1.
- Malonyl-CoA + Pyruvate ⇌ Acetyl-CoA + Oxaloacetate in the cytosol. Malonyl CoA pyruvate carboxytransferase, encoded by BD08_RS01070.
- (S)-methylmalonyl-CoA(5-) + Pyruvate ⇌ Oxaloacetate + Propanoyl-CoA in the cytosol. S 2 Methyl 3 oxopropanoyl CoA pyruvate carboxyltransferase, encoded by BD08_RS01070.
- phosphate + Propanoyl-CoA → CoA + Propanoyl phosphate in the cytosol. Phosphate acetyltransferase (EC 2.3.1.8), encoded by WP_000086722.1 or BD08_RS11800.
- ADP + Propanoyl phosphate ⇌ ATP + Propionate in the cytosol. Propionate kinase (EC 2.7.2.1), encoded by (WP_000095707.1 or BD08_RS06945 or BD08_RS11805) or (BD08_RS06945 or WP_001297162.1) or (BD08_RS06945 or WP_001297162.1).
- ATP + CoA + Propionate → ADP + phosphate + Propanoyl-CoA in the cytosol. Acetate Coenzyme A Ligase (ADP-Forming) (EC 6.2.1.13), encoded by (WP_000078239.1 or BD08_RS02020) and BD08_RS22155.
- ATP + CoA + Propionate → AMP + Propanoyl-CoA + Diphosphate in the cytosol. Acetyl Coenzyme A Synthase (Propionate) (EC 6.2.1.17), encoded by BD08_RS22155.
- 3-hydroxypropionate + NAD+ ⇌ H+ + 3-oxopropanoate + NADH in the cytosol. 3-Hydroxypropionate Dehydrogenase (EC 1.1.1.59), encoded by BD08_RS16410.
- CoA + 3-oxopropanoate + NADP+ ⇌ H+ + Malonyl-CoA + NADPH in the cytosol. 3-Oxopropanoate:NADP+ oxidoreductase (decarboxylating, CoA-acetylating), encoded by BD08_RS05445 or WP_001289165.1 or WP_000799956.1.
- Acetoacetate + ATP + CoA → Acetoacetyl-CoA + AMP + Diphosphate in the cytosol. Acetoacetyl Coenzyme A:Acetate Coa-Transferase (EC 6.2.1.16), encoded by (BD08_RS14840 or WP_001295492.1) and unknown gene.
- Succinyl-CoA ⇌ (R)-methylmalonyl-CoA(5-) in the cytosol. Methylmalonyl-CoA mutase (EC 5.4.99.2), encoded by BD08_RS08180 or WP_000073248.1.

Subsystem: Propanoate metabolism